Cardiolipin Biosynthesis CL(i-12:0/i-13:0/14:0/i-14:0) (SMP0557128)

Organism: Bos taurus
Category: Metabolite Pathway / Metabolic
Propagated by homology from SMP0380521

Description
Cardiolipin (CL) is an important component of the inner mitochondrial membrane where it constitutes about 20% of the total lipid composition. It is essential for the optimal function of numerous enzymes that are involved in mitochondrial energy metabolism (Wikipedia). Cardiolipin biosynthesis occurs mainly in the mitochondria, but there also exists an alternative synthesis route for CDP-diacylglycerol that takes place in the endoplasmic reticulum. This second route may supplement this pathway. All membrane-localized enzymes are coloured dark green in the image. First, dihydroxyacetone phosphate (or glycerone phosphate) from glycolysis is used by the cytosolic enzyme glycerol-3-phosphate dehydrogenase [NAD(+)] to synthesize sn-glycerol 3-phosphate. Second, the mitochondrial outer membrane enzyme glycerol-3-phosphate acyltransferase esterifies an acyl-group to the sn-1 position of sn-glycerol 3-phosphate to form 1-acyl-sn-glycerol 3-phosphate (lysophosphatidic acid or LPA). Third, the enzyme 1-acyl-sn-glycerol-3-phosphate acyltransferase converts LPA into phosphatidic acid (PA or 1,2-diacyl-sn-glycerol 3-phosphate) by esterifying an acyl-group to the sn-2 position of the glycerol backbone. PA is then transferred to the inner mitochondrial membrane to continue cardiolipin synthesis. Fourth, magnesium-dependent phosphatidate cytidylyltransferase catalyzes the conversion of PA into CDP-diacylglycerol. Fifth, CDP-diacylglycerol--glycerol-3-phosphate 3-phosphatidyltransferase synthesizes phosphatidylglycerophosphate (PGP). Sixth, phosphatidylglycerophosphatase and protein-tyrosine phosphatase dephosphorylates PGP to form phosphatidylglycerol (PG). Last, cardiolipin synthase catalyzes the synthesis of cardiolipin by transferring a phosphatidyl group from a second CDP-diacylglycerol to PG. It requires a divalent metal cation cofactor.

Reactions among these elements
1. Dihydroxyacetone phosphate + NADH => Glycerol 3-phosphate + NAD; enzyme: Glycerol-3-phosphate dehydrogenase [NAD(+)], cytoplasmic (GPD1)
2. Isododecanoyl-CoA + Glycerol 3-phosphate => Coenzyme A + LysoPA(i-12:0/0:0); enzyme: Glycerol-3-phosphate acyltransferase
3. LysoPA(i-12:0/0:0) + Isotridecanoyl-CoA => PA(i-12:0/i-13:0) + Coenzyme A; enzyme: 1-Acyl-sn-glycerol-3-phosphate acyltransferase epsilon
4. Cytidine triphosphate + PA(i-12:0/i-13:0) => Pyrophosphate + CDP-DG(i-12:0/i-13:0); enzyme: Phosphatidate cytidylyltransferase 2
5. CDP-DG(i-12:0/i-13:0) + Glycerol 3-phosphate => PGP(i-12:0/i-13:0) + Cytidine monophosphate; enzyme: CDP-diacylglycerol--glycerol-3-phosphate 3-phosphatidyltransferase, mitochondrial

Proteins
Glycerol-3-phosphate dehydrogenase [NAD(+)], cytoplasmic (GPD1, Q5EA88); Glycerol-3-phosphate dehydrogenase [NAD(+)], cytoplasmic (GPD1, Q2HJE6); Phosphatidate cytidylyltransferase 2 (CDS2, A0JNC1); CDP-diacylglycerol--glycerol-3-phosphate 3-phosphatidyltransferase, mitochondrial (PGS1, Q2KJ28); Glycerol-3-phosphate acyltransferase; 1-Acyl-sn-glycerol-3-phosphate acyltransferase epsilon; Phosphatidylglycerophosphatase and protein-tyrosine phosphatase 1; Cardiolipin synthase

Genes in the diagram
GPAM, AGPAT4, PTPMT1, CRLS1

Metabolites
CDP-DG(i-12:0/i-13:0); Coenzyme A; Cytidine monophosphate; Cytidine triphosphate; Dihydroxyacetone phosphate; Glycerol 3-phosphate; Hydrogen Ion; Isododecanoyl-CoA; Isotridecanoyl-CoA; LysoPA(i-12:0/0:0); NAD; NADH; PA(i-12:0/i-13:0); PG(16:0/16:0); PGP(i-12:0/i-13:0); Phosphate; Pyrophosphate; Water

References
PMID 16305752, PMID 16276094, PMID 19393038